Purine metabolism in Companilactobacillus paralimentarius
Subsystem of Lactobacillus paralimentarius strain KACC 16343 (Tjmoutinho/Lactobacillus), a genome-scale metabolic model of Companilactobacillus paralimentarius. It holds 38 reactions and 33 genes.
The model file names no subsystems; reactions are grouped by the subsystem or pathway that their identifiers have in BiGG, VMH, KEGG or MetaCyc, so a group may be only a fragment of its pathway.

- PRPP + HYXN → PPi + H+ + IMP in the cytosol. IMP:diphosphate phospho-D-ribosyltransferase (EC 2.4.2.8), encoded by 83526_._4_._peg_._852.
- GTP + L-Aspartate + IMP → Phosphate + GDP + 2 H+ + Adenylosuccinate in the cytosol. IMP:L-aspartate ligase (GDP-forming) (EC 6.3.4.4), encoded by 83526_._4_._peg_._1652.
- Adenylosuccinate ⇌ AMP + Fumarate in the cytosol. N6-(1,2-dicarboxyethyl)AMP AMP-lyase (fumarate-forming) (EC 4.3.2.2), encoded by 83526_._4_._peg_._1137 or 83526_._4_._peg_._1137.
- SAICAR ⇌ H+ + Fumarate + AICAR in the cytosol. 1-(5'-Phosphoribosyl)-5-amino-4-(N-succinocarboxamide)-imidazole AMP-lyase (EC 4.3.2.2), encoded by 83526_._4_._peg_._1137 or 83526_._4_._peg_._1137.
- 10-Formyltetrahydrofolate + AICAR ⇌ Tetrahydrofolate + FAICAR in the cytosol. 10-Formyltetrahydrofolate:5'-phosphoribosyl-5-amino-4-imidazolecarboxamide formyltransferase (EC 2.1.2.3), encoded by 83526_._4_._peg_._2684 and 83526_._4_._peg_._2684.
- 10-Formyltetrahydrofolate + GAR ⇌ H+ + Tetrahydrofolate + N-Formyl-GAR in the cytosol. 10-Formyltetrahydrofolate:5'-phosphoribosylglycinamide formyltransferase (EC 2.1.2.2), encoded by 83526_._4_._peg_._2685 or 83526_._4_._peg_._2685.
- H2O + ATP + L-Glutamine + N-Formyl-GAR → ADP + Phosphate + L-Glutamate + H+ + 5'-Phosphoribosylformylglycinamidine in the cytosol. 5'-Phosphoribosylformylglycinamide:L-glutamine amido-ligase (ADP-forming) (EC 6.3.5.3), encoded by 83526_._4_._peg_._2688 and 83526_._4_._peg_._2689.
- ATP + 5'-Phosphoribosylformylglycinamidine ⇌ ADP + Phosphate + H+ + AIR in the cytosol. 2-(Formamido)-N1-(5-phosphoribosyl)acetamidine cyclo-ligase (ADP-forming) (EC 6.3.3.1), encoded by 83526_._4_._peg_._2686 or 83526_._4_._peg_._2686.
- H2O + IMP ⇌ FAICAR in the cytosol. IMP 1,2-hydrolase (decyclizing) (EC 2.1.2.3, 3.5.4.10), encoded by 83526_._4_._peg_._2684 and 83526_._4_._peg_._2684.
- H2O + NAD + IMP ⇌ NADH + H+ + XMP in the cytosol. IMP:NAD+ oxidoreductase (EC 1.1.1.205), encoded by 83526_._4_._peg_._1562.
- H2O + ATP → ADP + Phosphate + H+ in the cytosol. ATP phosphohydrolase (protein-secreting) (EC 3.6.1.15, 3.6.1.3, 3.6.1.5), encoded by 83526_._4_._peg_._1811 or 83526_._4_._peg_._803.
- H2O + Guanosine 3',5'-bis(diphosphate) → PPi + GDP in the cytosol. guanosine-3',5'-bis(diphosphate) 3'-diphosphohydrolase (EC 3.1.7.2), encoded by 83526_._4_._peg_._185.
- ATP + AMP + H+ ⇌ 2 ADP in the cytosol. ATP:AMP phosphotransferase (EC 2.7.4.3), encoded by 83526_._4_._peg_._890.
- GTP + trdrd → H2O + dGTP + trdox in the cytosol. 2'-Deoxyguanosine 5'-triphosphate:oxydized-thioredoxin 2'-oxidoreductase (EC 1.17.4.2), encoded by 83526_._4_._peg_._1484.
- ATP + Deoxyguanosine ⇌ ADP + H+ + dGMP in the cytosol. ATP:deoxyguanosine 5'-phosphotransferase (EC 2.7.1.113), encoded by (83526_._4_._peg_._1358 and 83526_._4_._peg_._1358) or 83526_._4_._peg_._1358.
- ATP + H+ + dGMP ⇌ ADP + dGDP in the cytosol. ATP:(d)GMP phosphotransferase (EC 2.7.4.12, 2.7.4.8), encoded by 83526_._4_._peg_._2505 or 83526_._4_._peg_._2505.
- PRPP + Adenine → PPi + AMP + H+ in the cytosol. AMP:diphosphate phospho-D-ribosyltransferase (EC 2.4.2.7, 2.4.2.8), encoded by 83526_._4_._peg_._2652.
- H2O + L-Glutamine + PRPP → PPi + L-Glutamate + H+ + 5-Phosphoribosylamine in the cytosol. 5-phosphoribosylamine:diphosphate phospho-alpha-D-ribosyltransferase (glutamate-amidating) (EC 2.4.2.14), encoded by 83526_._4_._peg_._2687.
- ATP + Glycine + 5-Phosphoribosylamine → ADP + Phosphate + H+ + GAR in the cytosol. 5-Phospho-D-ribosylamine:glycine ligase (ADP-forming) (EC 6.3.4.13), encoded by 83526_._4_._peg_._2683.
- PRPP + Guanine → PPi + H+ + GMP in the cytosol. GMP:diphosphate 5-phospho-alpha-D-ribosyltransferase (EC 2.4.2.22, 2.4.2.7, 2.4.2.8), encoded by 83526_._4_._peg_._852.
- NADPH + 2 H+ + GMP → NADP + NH3 + IMP in the cytosol. inosine-5'-phosphate:NADP+ oxidoreductase (aminating) (EC 1.6.6.8, 1.7.1.7), encoded by 83526_._4_._peg_._2402.
- ATP + H+ + GMP ⇌ ADP + GDP in the cytosol. ATP:GMP phosphotransferase (EC 2.7.4.8), encoded by 83526_._4_._peg_._2505 or 83526_._4_._peg_._2505.
- ATP + L-Aspartate + 5'-Phosphoribosyl-4-carboxy-5-aminoimidazole → ADP + Phosphate + H+ + SAICAR in the cytosol. 1-(5-Phosphoribosyl)-5-amino-4-carboxyimidazole:L-aspartate ligase (ADP-forming) (EC 6.3.2.6), encoded by 83526_._4_._peg_._2691 or 83526_._4_._peg_._2686.
- H2O + ADPribose → AMP + 2 H+ + ribose-5-phosphate in the cytosol. ADPribose ribophosphohydrolase (EC 3.6.1.-, 3.6.1.13, 3.6.1.21), encoded by 83526_._4_._peg_._541.
- ATP + Deoxyadenosine ⇌ ADP + H+ + dAMP in the cytosol. ATP:deoxyadenosine 5'-phosphotransferase (EC 2.7.1.76), encoded by 83526_._4_._peg_._1358 and 83526_._4_._peg_._1358.
- ATP + H+ + dAMP ⇌ ADP + dADP in the cytosol. ATP:dAMP phosphotransferase (EC 2.7.4.11, 2.7.4.3), encoded by 83526_._4_._peg_._890.
- ADP + trdrd → H2O + dADP + trdox in the cytosol. 2'-Deoxyadenosine 5'-diphosphate:oxidized-thioredoxin 2'-oxidoreductase (EC 1.17.4.1), encoded by 83526_._4_._peg_._1905 and 83526_._4_._peg_._1906 and 83526_._4_._peg_._1907.
- ATP + GTP ⇌ AMP + 2 H+ + Guanosine 5'-triphosphate,3'-diphosphate in the cytosol. ATP:GTP 3'-diphosphotransferase (EC 2.7.6.5), encoded by 83526_._4_._peg_._185 or (83526_._4_._peg_._1284 or 83526_._4_._peg_._730).
- ATP + Adenosine ⇌ ADP + AMP + H+ in the cytosol. ATP:adenosine 5'-phosphotransferase (EC 2.7.1.20, 2.7.1.74), encoded by 83526_._4_._peg_._2439.
- GDP + trdrd → H2O + dGDP + trdox in the cytosol. 2'-Deoxyguanosine 5'-diphosphate:oxidized-thioredoxin 2'-oxidoreductase (EC 1.17.4.1), encoded by 83526_._4_._peg_._1905 and 83526_._4_._peg_._1906 and 83526_._4_._peg_._1907.
- H2O + 5-Hydroxyisourate → H+ + 5-Hydroxy-2-oxo-4-ureido-2,5-dihydro-1H-imidazole-5-carboxylate in the cytosol. 5-Hydroxyisourate amidohydrolase (EC 3.5.2.17), encoded by 83526_._4_._peg_._500.
- 5-Hydroxy-2-oxo-4-ureido-2,5-dihydro-1H-imidazole-5-carboxylate → CO2 + (R)-Allantoin in the cytosol. rxn04457, no gene assigned.
- H2O + H+ + Guanine → NH3 + XAN in the cytosol. Guanine aminohydrolase (EC 3.5.4.3), encoded by (83526_._4_._peg_._1568 or 83526_._4_._peg_._473) or 83526_._4_._peg_._2711.
- PRPP + XAN → PPi + H+ + XMP in the cytosol. XMP:pyrophosphate phosphoribosyltransferase (EC 2.4.2.22, 2.4.2.8), encoded by 83526_._4_._peg_._852 or 83526_._4_._peg_._1135.
- H2O + H+ + Deoxyadenosine → NH3 + Deoxyinosine in the cytosol. Deoxyadenosine aminohydrolase (EC 3.5.4.4), encoded by 83526_._4_._peg_._2711.
- H2O + H+ + Adenosine → NH3 + Inosine in the cytosol. Adenosine aminohydrolase (EC 3.5.4.4), encoded by 83526_._4_._peg_._2711.
- ATP + trdrd → H2O + dATP + trdox in the cytosol. 2'-Deoxyadenosine 5'-triphosphate:oxydized-thioredoxin 2'-oxidoreductase (EC 1.17.4.2), encoded by 83526_._4_._peg_._1484.
- ATP + GDP → ADP + GTP in the cytosol. ATP:GDP phosphotransferase (EC 2.7.4.6), no gene assigned.